# Cardiolipin Biosynthesis CL(10:0/i-22:0/24:0/i-24:0) (PW184091)

Organism: Homo sapiens
Category: Metabolic

## Description
Cardiolipin (CL) is an important component of the inner mitochondrial membrane where it constitutes about 20% of the total lipid composition. It is essential for the optimal function of numerous enzymes that are involved in mitochondrial energy metabolism (Wikipedia). Cardiolipin biosynthesis occurs mainly in the mitochondria, but there also exists an alternative synthesis route for CDP-diacylglycerol that takes place in the endoplasmic reticulum. This second route may supplement this pathway. All membrane-localized enzymes are coloured dark green in the image. First, dihydroxyacetone phosphate (or glycerone phosphate) from glycolysis is used by the cytosolic enzyme glycerol-3-phosphate dehydrogenase [NAD(+)] to synthesize sn-glycerol 3-phosphate. Second, the mitochondrial outer membrane enzyme glycerol-3-phosphate acyltransferase esterifies an acyl-group to the sn-1 position of sn-glycerol 3-phosphate to form 1-acyl-sn-glycerol 3-phosphate (lysophosphatidic acid or LPA). Third, the enzyme 1-acyl-sn-glycerol-3-phosphate acyltransferase converts LPA into phosphatidic acid (PA or 1,2-diacyl-sn-glycerol 3-phosphate) by esterifying an acyl-group to the sn-2 position of the glycerol backbone. PA is then transferred to the inner mitochondrial membrane to continue cardiolipin synthesis. Fourth, magnesium-dependent phosphatidate cytidylyltransferase catalyzes the conversion of PA into CDP-diacylglycerol. Fifth, CDP-diacylglycerol--glycerol-3-phosphate 3-phosphatidyltransferase synthesizes phosphatidylglycerophosphate (PGP). Sixth, phosphatidylglycerophosphatase and protein-tyrosine phosphatase dephosphorylates PGP to form phosphatidylglycerol (PG). Last, cardiolipin synthase catalyzes the synthesis of cardiolipin by transferring a phosphatidyl group from a second CDP-diacylglycerol to PG. It requires a divalent metal cation cofactor.

## References
PMID 16678169, PMID 21173190, PMID 22409430, PMID 18238778, PMID 16460752